Butanoate metabolism in an organism or community that the file does not name
Subsystem of SRR9205879.asm1 (Gibbons-Lab/2021_microbiome_course_data), a genome-scale metabolic model of an organism or community that the file does not name. It holds 16 reactions and 17 genes.
The model file names no subsystems; reactions are grouped by the subsystem or pathway that their identifiers have in BiGG, VMH, KEGG or MetaCyc, so a group may be only a fragment of its pathway.

1. AAAN
   Acetaldehyde + Acetyl-CoA + H+ + NADH <=> S-acetoin + CoA + NAD+  (cytosol)
   Genes: k141_12_66 and k141_12_69

2. Alcohol dehydrogenase (butanol) NADP depnedent, EC 1.1.1.-, 1.1.1.1, 1.1.1.188, 1.1.1.2, 1.1.1.21
   Butanol + NADP+ => Butanal + H+ + NADPH  (cytosol)
   Genes: k141_49_619
   KEGG R03545; MetaNetX MNXR95729

3. Butanol synthase, EC 1.1.1.-
   Butanal + H+ + NADH <=> 1-Butanol + NAD+  (cytosol)
   Genes: k141_28_55 or k141_49_619 or k141_53_6 or k141_60_5 or k141_64_261
   Rhea 33199, 33200; KEGG R03544; MetaNetX MNXR95728

4. Butanol synthase (NADPH), EC 1.1.1.-, 1.1.1.1, 1.1.1.188, 1.1.1.2, 1.1.1.21
   Butanal + H+ + NADPH => 1-Butanol + NADP+  (cytosol)
   Genes: k141_49_619
   KEGG R03545; MetaNetX MNXR95729

5. 3-HYDROXYBUTYRATE-DEHYDROGENASE-RXN, EC 1.1.1.30
   (R)-3-Hydroxybutanoate + NAD+ <=> Acetoacetate + H+ + NADH  (cytosol)
   Genes: k141_14_7 or k141_60_5
   Rhea 20521, 20522; KEGG R01361; MetaNetX MNXR96232

6. R R  butanediol dehydrogenase, EC 1.1.1.4
   R R 2 3 Butanediol + NAD+ <=> R Acetoin + H+ + NADH  (cytosol)
   Genes: k141_38_132 or k141_64_244
   MetaNetX MNXR96327

7. Acetoin dehydrogenase, EC 1.1.1.303
   R Acetoin + NAD+ => Diacetyl + H+ + NADH  (cytosol)
   Genes: k141_14_7 or k141_64_244
   Rhea 22900, 22901; KEGG R02855; MetaNetX MNXR95419

8. ACTD_1
   Diacetyl + NADH + H+ => R Acetoin + NAD+  (cytosol)
   Genes: k141_58_17

9. Acetoin dehydrogenase
   R Acetoin + NADP+ => Diacetyl + H+ + NADPH  (cytosol)
   Genes: k141_14_7 or k141_64_244
   KEGG R02856; MetaNetX MNXR95421

10. SAOR
   Diacetyl + NADH + H+ => S-acetoin + NAD+  (cytosol)
   Genes: k141_58_17

11. Butyrate kinase, EC 2.7.2.7
   ATP + Butyrate (n-C4:0) <=> ADP + Butanoyl phosphate  (cytosol)
   Genes: k141_59_3
   MetaNetX MNXR96349

12. Phosphate butyryltransferase, EC 2.3.1.19
   Butanoyl-CoA + Phosphate <=> Butanoyl phosphate + CoA  (cytosol)
   Genes: k141_49_418 or k141_59_4
   Rhea 20892, 20893; KEGG R01174; MetaNetX MNXR102390

13. HCO3 equilibration reaction, EC 4.2.1.1
   CO2 + H2O <=> H+ + Bicarbonate  (cytosol)
   Genes: k141_55_362 or k141_8_17 (can also be spontaneous)
   Rhea 10748, 10749; KEGG R00132, R10092; MetaNetX MNXR100482

14. T2ECR
   Crotonoyl-CoA + H+ + NADPH => Butanoyl-CoA + NADP+  (cytosol)
   Genes: k141_45_28

15. BNOCA
   Butanoyl-CoA + H+ + NADPH => Butanal + CoA + NADP+  (cytosol)
   Genes: k141_49_619

16. Butyryl-coA reductase (NADH), EC 1.2.1.10, 1.2.1.57, 1.2.1.87
   Butanoyl-CoA + H+ + NADH => Butanal + CoA + NAD+  (cytosol)
   Genes: k141_49_619
   Rhea 22968, 22969; KEGG R01172; MetaNetX MNXR96320

Genes: k141_12_66, k141_12_69, k141_14_7, k141_64_244, k141_58_17, k141_49_619, k141_60_5, k141_38_132, k141_28_55, k141_53_6, k141_64_261, k141_59_3, k141_55_362, k141_8_17, k141_49_418, k141_59_4, k141_45_28